reduced_model_ZeLa_P2_Bio146 (LewisLabUCSD/iCHO3K): NAD METABOLISM
Organism: an organism or community that the file does not name
28 reactions and 44 genes.

1. glyceraldehyde-3-phosphate dehydrogenase (NADH Repair)
   h2o + nicotinamide adenine dinucleotide - reduced => (R)-Nadhx(2-)  (mitochondrion)
   Genes: Gapdh

2. NAD(P)h_x epimerase
   (R)-Nadhx(2-) => (6s)-6-beta-hydroxy-1,4,5,6-tetrahydronicotinamide-adenine dinucleotide  (mitochondrion)
   Genes: Naxe

3. NAD(P)h_x dehydratase
   atp c10h12n5o13p3 + (6s)-6-beta-hydroxy-1,4,5,6-tetrahydronicotinamide-adenine dinucleotide => proton + nicotinamide adenine dinucleotide - reduced + adp c10h12n5o10p2 + phosphate  (mitochondrion)
   Genes: Naxd

4. glyceraldehyde-3-phosphate dehydrogenase (NADPH Repair)
   h2o + nicotinamide adenine dinucleotide phosphate - reduced => (R)-Nadphx  (mitochondrion)
   Genes: Gapdh

5. NAD(P)h_x epimerase
   (R)-Nadphx => (S)-Nadphx  (mitochondrion)
   Genes: Naxe

6. NAD(P)h_x dehydratase
   atp c10h12n5o13p3 + (S)-Nadphx => proton + nicotinamide adenine dinucleotide phosphate - reduced + adp c10h12n5o10p2 + phosphate  (mitochondrion)
   Genes: Naxd

7. NAD kinase, mitochondrial, EC 2.7.1.23
   nicotinamide adenine dinucleotide + atp c10h12n5o13p3 => proton + nicotinamide adenine dinucleotide phosphate + adp c10h12n5o10p2  (mitochondrion)
   Genes: Nadk2

8. BiGGRxn81
   nicotinamide adenine dinucleotide + dgtp c10h12n5o13p3 <=> proton + nicotinamide adenine dinucleotide phosphate + dgdp c10h12n5o10p2  (cytosol)
   Genes: Nadk2

9. BiGGRxn71
   h2o [mitochondrion] + nicotinamide adenine dinucleotide [mitochondrion] <=> proton [mitochondrion] + adpribose c15h21n5o14p2 [cytosol] + nicotinamide [mitochondrion]
   Genes: Sirt4 or Sirt7 or Sirt3 or Sirt1 or Acer3 or Sirt5 or Sirt2 or Naaa

10. BiGGRxn72
   h2o + nicotinamide adenine dinucleotide phosphate <=> nicotinamide adenine dinucleotide + phosphate  (mitochondrion)
   Genes: Ctdspl2 or Inpp5f or LOC100758638 or Ptpdc1 or Pxylp1 or Sgpp2 or Sacm1l or Fig4 or Plpp6 or LOC107977536 or LOC107977589

11. NAD+:Protein-L-Arginine ADP-D-Ribosyltransferase
   nicotinamide adenine dinucleotide + protein-l-arginine => proton + protein-omega-n-(adenosine-5'-diphosphate-d-ribosyl)-l-arginine + nicotinamide  (cytosol)
   Genes: Sirt6 or Art4 or Art1 or Art5

12. NMN synthetase, EC 2.4.2.12
   proton + 5-phospho-alpha-d-ribose 1-diphosphate + nicotinamide => diphosphate + nmn c11h14n2o8p  (cytosol)
   Genes: Nampt

13. Nicotinamide-Nucleotide Adenylyltransferase
   atp c10h12n5o13p3 + proton + nmn c11h14n2o8p <=> diphosphate + nicotinamide adenine dinucleotide  (cytosol)
   Genes: Nmnat3 or Nmnat2 or Nmnat2

14. purine-nucleoside phosphorylase, EC 2.4.2, 2.4.2.1
   phosphate + n ribosylnicotinamide c11h15n2o5 <=> proton + alpha-d-ribose 1-phosphate + nicotinamide  (cytosol)
   Genes: Pnp

15. nucleotide phosphatase, EC 2.4.2.1
   proton + alpha-d-ribose 1-phosphate + nicotinate => phosphate + nicotinate d-ribonucleoside  (cytosol)
   Genes: Pnp

16. Nicotinate D-Ribonucleoside Kinase, EC 2.7.1.173
   atp c10h12n5o13p3 + nicotinate d-ribonucleoside => proton + adp c10h12n5o10p2 + nicotinate d-ribonucleotide  (cytosol)

17. nicotinate phosphoribosyltransferase
   atp c10h12n5o13p3 + h2o + 5-phospho-alpha-d-ribose 1-diphosphate + nicotinate <=> diphosphate + phosphate + adp c10h12n5o10p2 + nicotinate d-ribonucleotide  (cytosol)
   Genes: Naprt

18. Nicotinate-Nucleotide Adenylyltransferase, EC 2.7.7.1, 2.7.7.18
   atp c10h12n5o13p3 + proton + nicotinate d-ribonucleotide => diphosphate + deamino-nad+  (cytosol)
   Genes: Nmnat3 or Nmnat2 or Nmnat2 or Nmnat1

19. NAD synthase (glutamine-hydrolysing), EC 6.3.5.1
   atp c10h12n5o13p3 + h2o + l-glutamine + deamino-nad+ => amp c10h12n5o7p + proton + diphosphate + l-glutamate(1-) + nicotinamide adenine dinucleotide  (cytosol)
   Genes: Nadsyn1

20. Nicotinate D-Ribonucleotide Phosphohydrolase, EC 3.1.3.-, 3.1.3.5
   h2o + nicotinate d-ribonucleotide => phosphate + nicotinate d-ribonucleoside  (cytosol)
   Genes: Nt5e or Nt5c2 or Nt5c1a or Nt5c or Nt5c1b or Nt5c3a

21. NAD kinase, EC 2.7.1.23
   atp c10h12n5o13p3 + nicotinamide adenine dinucleotide => proton + nicotinamide adenine dinucleotide phosphate + adp c10h12n5o10p2  (cytosol)
   Genes: Nadk

22. Nicotinamide-Nucleotide Adenylyltransferase, Mitochondrial, EC 2.7.7.1, 2.7.7.18
   proton + atp c10h12n5o13p3 + nmn c11h14n2o8p => nicotinamide adenine dinucleotide + diphosphate  (mitochondrion)
   Genes: Nmnat3

23. nicotinamide-nucleotide adenylyltransferase, EC 2.7.7.1, 2.7.7.18
   proton + atp c10h12n5o13p3 + nmn c11h14n2o8p => diphosphate + nicotinamide adenine dinucleotide  (nucleus)
   Genes: Nmnat1 or Nmnat2

24. Nicotinate-Nucleotide Adenylyltransferase, Mitochondrial, EC 2.7.7.1, 2.7.7.18
   proton + atp c10h12n5o13p3 + nicotinate d-ribonucleotide => diphosphate + deamino-nad+  (mitochondrion)
   Genes: Nmnat3

25. nicotinate-nucleotide adenylyltransferase, EC 2.7.7.1, 2.7.7.18
   proton + atp c10h12n5o13p3 + nicotinate d-ribonucleotide => diphosphate + deamino-nad+  (nucleus)
   Genes: Nmnat1

26. Deamido-NAD+:Ammonia Ligase (AMP-Forming)
   atp c10h12n5o13p3 + deamino-nad+ + ammonium => proton + diphosphate + nicotinamide adenine dinucleotide + amp c10h12n5o7p  (nucleus)
   Genes: Nadsyn1

27. nicotinate-nucleotide diphosphorylase (carboxylating), EC 2.4.2.19
   2 proton + 5-phospho-alpha-d-ribose 1-diphosphate + quinolinic acid => diphosphate + co2 + nicotinate d-ribonucleotide  (cytosol)
   Genes: Qprt

28. ribosylnicotinamide kinase, EC 2.7.1.22
   atp c10h12n5o13p3 + n ribosylnicotinamide c11h15n2o5 => proton + adp c10h12n5o10p2 + nmn c11h14n2o8p  (cytosol)
   Genes: LOC100751894 or Nmrk2